Thiamine metabolism in Enterococcus faecalis (strain 62)
Subsystem of Path2Models BMID000000142826, a genome-scale metabolic model of Enterococcus faecalis (strain 62). It holds 10 reactions and 9 genes.
The model assigns no subsystems; reactions are grouped by the KEGG pathway of their KEGG reaction, so a group may be only a fragment of its pathway. Arrows are two-way because the pipeline did not curate directions.

1. ATP:thiamine-diphosphate phosphotransferase (MNXR55955_i), EC 2.7.4.15, 2.7.6.2
   Thiamin triphosphate + ADP ⇌ ATP + Thiamine diphosphate  (intracellular)
   Genes: EF62_0187
   KEGG R00616

2. ATP:thiamine diphosphotransferase (MNXR59170_i), EC 2.7.6.2
   H(+) + AMP + Thiamine diphosphate ⇌ ATP + Thiamine  (intracellular)
   Genes: EF62_0187
   KEGG R00619

3. Thiamin hydrolase (MNXR59331_i), EC 3.5.99.2
   H2O + Thiamine ⇌ H(+) + 4-amino-5-hydroxymethyl-2-methylpyrimidine + 5-(2-hydroxyethyl)-4-methylthiazole  (intracellular)
   Genes: EF62_2919
   KEGG R02133

4. ATP:4-amino-5-hydroxymethyl-2-methylpyrimidine 5-phosphotransferase (MNXR2985_i), EC 2.7.1.49
   H(+) + ADP + 4-amino-2-methyl-5-phosphonatomethylpyrimidine(2-) ⇌ ATP + 4-amino-5-hydroxymethyl-2-methylpyrimidine  (intracellular)
   Genes: EF62_2927
   KEGG R03471

5. ATP:4-methyl-5-(2-hydroxyethyl)-thiazole 2-phosphotransferase (MNXR2946_i), EC 2.7.1.50
   H(+) + ADP + 4-methyl-5-(2-phosphonatooxyethyl)thiazole(2-) ⇌ ATP + 5-(2-hydroxyethyl)-4-methylthiazole  (intracellular)
   Genes: EF62_2929
   KEGG R04448

6. Thiamin-triphosphate phosphohydrolase (MNXR55944_i), EC 3.6.1.28
   Thiamin triphosphate + H2O ⇌ H(+) + Thiamine diphosphate + phosphate  (intracellular)
   Genes: EF62_0187
   KEGG R00618

7. L-cysteine:[ThiI] sulfurtransferase (MNXR48815_i), EC 2.8.1.7
   L-cysteine zwitterion + [Enzyme]-cysteine ⇌ L-alanine zwitterion + [Enzyme]-S-sulfanylcysteine  (intracellular)
   Genes: EF62_0704 or EF62_2434 or EF62_2614
   KEGG R07460

8. R07461 (MNXR17315_i)
   [Enzyme]-S-sulfanylcysteine + C15813 ⇌ C15814  (intracellular)
   Genes: EF62_0041
   KEGG R07461

9. ATP:4-amino-2-methyl-5-phosphomethylpyrimidine phosphotransferase (MNXR55840_i), EC 2.7.4.7
   2-Methyl-4-amino-5-hydroxymethylpyrimidine diphosphate + ADP ⇌ ATP + 4-amino-2-methyl-5-phosphonatomethylpyrimidine(2-)  (intracellular)
   Genes: EF62_2927
   KEGG R04509

10. 2-methyl-4-amino-5-hydroxymethylpyrimidine-diphosphate:4-methyl-5-(2-phosphoethyl)-thiazole 2-methyl-4-aminopyridine-5-methenyltransferase (MNXR55960_i), EC 2.5.1.3
   H(+) + 2-Methyl-4-amino-5-hydroxymethylpyrimidine diphosphate + 4-methyl-5-(2-phosphonatooxyethyl)thiazole(2-) ⇌ diphosphate(3-) + thiamine(1+) monophosphate(2-)  (intracellular)
   Genes: EF62_2928
   KEGG R03223

Genes: EF62_0187, EF62_2919, EF62_0041, EF62_0704, EF62_2434, EF62_2614, EF62_2929, EF62_2927, EF62_2928